One subsystem of AGORA 1.03 Eubacterium cylindroides T2-87, a genome-scale metabolic model of Eubacterium cylindroides T2-87: 105 reactions and 6 genes.

1. 10-methyl-undecanoyl-ACPmalonyl-[acyl-carrier-protein] C-acyltransferase (decarboxylating)
   10-methyl-undecanoyl-ACP + H+ + Malonyl-[acyl-carrier protein] → 12-methyl-3-oxo-tridecanoyl-ACP + acyl carrier protein + CO2  (cytosol)
   Genes: g.3100.peg.1155 and g.3100.peg.1621

2. 12-methyl-3-oxo-tridecanoyl-ACPNADP+ oxidoreductase
   12-methyl-3-oxo-tridecanoyl-ACP + H+ + NADPH ⇌ 12-methyl-3-hydroxy-tridecanoyl-ACP + NADP+  (cytosol)
   Genes: g.3100.peg.1401 or g.3100.peg.157 or g.3100.peg.1398

3. 12-methyl-3-hydroxy-tridecanoyl-ACP hydro-lyase
   12-methyl-3-hydroxy-tridecanoyl-ACP → 12-methyl-trans-tridec-2-enoyl-ACP + H2O  (cytosol)
   Genes: g.3100.peg.1541

4. acyl-[acyl-carrier-protein] synthetase  (n-C18:0), EC 6.2.1.20
   acyl carrier protein + ATP + octadecanoate (n-C18:0) → AMP + Octadecanoyl-ACP (n-C18:0ACP) + Diphosphate  (cytosol)

5. acyl-[acyl-carrier-protein] synthetase  (n-C12:0), EC 6.2.1.
   acyl carrier protein + ATP + laurate → AMP + Dodecanoyl-ACP (n-C12:0ACP) + Diphosphate  (cytosol)

6. 3-oxoacyl-[acyl-carrier-protein] synthase (n-C14:0), EC 2.3.1.86
   Dodecanoyl-ACP (n-C12:0ACP) + H+ + Malonyl-[acyl-carrier protein] → 3-Oxotetradecanoyl-[acyl-carrier protein] + acyl carrier protein + CO2  (cytosol)
   Genes: g.3100.peg.1155 and g.3100.peg.1621

7. 3-oxoacyl-[acyl-carrier-protein] reductase (n-C14:0), EC 1.1.1.100, 2.3.1.-, 2.3.1.85
   3-Oxotetradecanoyl-[acyl-carrier protein] + H+ + NADPH ⇌ (R)-3-Hydroxytetradecanoyl-[acyl-carrier protein] + NADP+  (cytosol)
   Genes: g.3100.peg.1401 or g.3100.peg.157 or g.3100.peg.1398

8. 3-hydroxyacyl-[acyl-carrier-protein] dehydratase (n-C14:0), EC 2.3.1.-, 2.3.1.85, 2.3.1.86
   (R)-3-Hydroxytetradecanoyl-[acyl-carrier protein] → H2O + trans-Tetradec-2-enoyl-[acyl-carrier protein]  (cytosol)
   Genes: g.3100.peg.1541

9. enoyl-[acyl-carrier-protein] reductase (NADH) (n-C14:0), EC 2.3.1.-
   H+ + NADH + trans-Tetradec-2-enoyl-[acyl-carrier protein] → Myristoyl-ACP (n-C14:0ACP) + NAD+  (cytosol)

10. 3-oxoacyl-[acyl-carrier-protein] synthase (n-C16:0), EC 2.3.1.86
   H+ + Malonyl-[acyl-carrier protein] + Myristoyl-ACP (n-C14:0ACP) → 3-Oxohexadecanoyl-[acyl-carrier protein] + acyl carrier protein + CO2  (cytosol)
   Genes: g.3100.peg.1155 and g.3100.peg.1621

11. 3-oxoacyl-[acyl-carrier-protein] reductase (n-C16:0), EC 1.1.1.100, 2.3.1.-, 2.3.1.85
   3-Oxohexadecanoyl-[acyl-carrier protein] + H+ + NADPH ⇌ R-3-hydroxypalmitoyl-[acyl-carrier protein] + NADP+  (cytosol)
   Genes: g.3100.peg.1401 or g.3100.peg.157 or g.3100.peg.1398

12. 3-hydroxyacyl-[acyl-carrier-protein] dehydratase (n-C16:0), EC 2.3.1.-, 2.3.1.85, 2.3.1.86
   R-3-hydroxypalmitoyl-[acyl-carrier protein] → H2O + trans-Hexadec-2-enoyl-[acyl-carrier protein]  (cytosol)
   Genes: g.3100.peg.1541

13. enoyl-[acyl-carrier-protein] reductase (NADH) (n-C16:0), EC 1.3.1.9
   H+ + NADH + trans-Hexadec-2-enoyl-[acyl-carrier protein] → NAD+ + Palmitoyl-ACP (n-C16:0ACP)  (cytosol)

14. 3-oxoacyl-[acyl-carrier-protein] synthase (n-C18:0), EC 2.3.1.41
   H+ + Malonyl-[acyl-carrier protein] + Palmitoyl-ACP (n-C16:0ACP) → 3-Oxooctadecanoyl-[acyl-carrier protein] + acyl carrier protein + CO2  (cytosol)
   Genes: g.3100.peg.1155 and g.3100.peg.1621

15. 3-oxoacyl-[acyl-carrier-protein] reductase (n-C18:0), EC 1.1.1.100
   3-Oxooctadecanoyl-[acyl-carrier protein] + H+ + NADPH ⇌ (R)-3-Hydroxyoctadecanoyl-[acyl-carrier protein] + NADP+  (cytosol)
   Genes: g.3100.peg.1401 or g.3100.peg.157 or g.3100.peg.1398

16. 3-hydroxyacyl-[acyl-carrier-protein] dehydratase (n-C18:0), EC 2.3.1.-, 4.2.1.-, 4.2.1.61
   (R)-3-Hydroxyoctadecanoyl-[acyl-carrier protein] → H2O + trans-octadec-2-enoyl-[acyl-carrier protein]  (cytosol)
   Genes: g.3100.peg.1541

17. enoyl-[acyl-carrier-protein] reductase (NADH) (n-C18:0), EC 1.3.1.9
   H+ + NADH + trans-octadec-2-enoyl-[acyl-carrier protein] → NAD+ + Octadecanoyl-ACP (n-C18:0ACP)  (cytosol)

18. 3-hydroxy-palmetoyl-ACP synthesis
   2 H+ + Malonyl-[acyl-carrier protein] + Myristoyl-ACP (n-C14:0ACP) + NADPH → R-3-hydroxypalmitoyl-[acyl-carrier protein] + acyl carrier protein + CO2 + NADP+  (cytosol)

19. 3-hydroxy-myristoyl-ACP synthesis
   Dodecanoyl-ACP (n-C12:0ACP) + 2 H+ + Malonyl-[acyl-carrier protein] + NADPH → (R)-3-Hydroxytetradecanoyl-[acyl-carrier protein] + acyl carrier protein + CO2 + NADP+  (cytosol)

20. 12-methyl-tridecanoyl-ACPmalonyl-[acyl-carrier-protein] C-acyltransferase (decarboxylating)
   12-methyl-tridecanoyl-ACP + H+ + Malonyl-[acyl-carrier protein] → 14-methyl-3-oxo-pentadecanoyl-ACP + acyl carrier protein + CO2  (cytosol)
   Genes: g.3100.peg.1155 and g.3100.peg.1621

21. 14-methyl-3-oxo-pentadecanoyl-ACPNADP+ oxidoreductase
   14-methyl-3-oxo-pentadecanoyl-ACP + H+ + NADPH ⇌ 14-methyl-3-hydroxy-pentadecanoyl-ACP + NADP+  (cytosol)
   Genes: g.3100.peg.1401 or g.3100.peg.157 or g.3100.peg.1398

22. 14-methyl-3-hydroxy-pentadecanoyl-ACP hydro-lyase
   14-methyl-3-hydroxy-pentadecanoyl-ACP → 14-methyl-trans-pentadec-2-enoyl-ACP + H2O  (cytosol)
   Genes: g.3100.peg.1541

23. 2-methylpropionyl-ACPmalonyl-[acyl-carrier-protein] C-acyltransferase (decarboxylating)
   2-methylpropionyl-ACP,isobutyryl-ACP + H+ + Malonyl-[acyl-carrier protein] → 4-methyl-3-oxo-pentanoyl-ACP + acyl carrier protein + CO2  (cytosol)
   Genes: g.3100.peg.1155 and g.3100.peg.1621

24. 4-methyl-3-oxo-pentanoyl-ACPNADP+ oxidoreductase
   4-methyl-3-oxo-pentanoyl-ACP + H+ + NADPH ⇌ 4-methyl-3-hydroxy-pentanoyl-ACP + NADP+  (cytosol)
   Genes: g.3100.peg.1401 or g.3100.peg.157 or g.3100.peg.1398

25. 4-methyl-3-hydroxy-pentanoyl-ACP hydro-lyase
   4-methyl-3-hydroxy-pentanoyl-ACP → 4-methyl-trans-pent-2-enoyl-ACP + H2O  (cytosol)
   Genes: g.3100.peg.1541

26. 3-methylbutanoyl-ACPmalonyl-[acyl-carrier-protein] C-acyltransferase (decarboxylating)
   3-methylbutanoyl-ACP,isovaleryl-ACP + H+ + Malonyl-[acyl-carrier protein] → 5-methyl-3-oxo-hexanoyl-ACP + acyl carrier protein + CO2  (cytosol)
   Genes: g.3100.peg.1155 and g.3100.peg.1621

27. 5-methyl-3-oxo-hexanoyl-ACPNADP+ oxidoreductase
   5-methyl-3-oxo-hexanoyl-ACP + H+ + NADPH ⇌ 5-methyl-3-hydroxy-hexanoyl-ACP + NADP+  (cytosol)
   Genes: g.3100.peg.1401 or g.3100.peg.157 or g.3100.peg.1398

28. 5-methyl-3-hydroxy-hexanoyl-ACP hydro-lyase
   5-methyl-3-hydroxy-hexanoyl-ACP → 5-methyl-trans-hex-2-enoyl-ACP + H2O  (cytosol)
   Genes: g.3100.peg.1541

29. 5mthex2eACP[c][e]:nad[c]P+ oxidoreductase (A-specific)
   5-methyl-trans-hex-2-enoyl-ACP + H+ + NADPH → 5-methyl-hexanoyl-ACP + NADP+  (cytosol)

30. 5-methyl-hexanoyl-ACPmalonyl-[acyl-carrier-protein] C-acyltransferase (decarboxylating)
   5-methyl-hexanoyl-ACP + H+ + Malonyl-[acyl-carrier protein] → 7-methyl-3-oxo-octanoyl-ACP + acyl carrier protein + CO2  (cytosol)
   Genes: g.3100.peg.1155 and g.3100.peg.1621

31. 7-methyl-3-oxo-octanoyl-ACPNADP+ oxidoreductase
   7-methyl-3-oxo-octanoyl-ACP + H+ + NADPH ⇌ 7-methyl-3-hydroxy-octanoyl-ACP + NADP+  (cytosol)
   Genes: g.3100.peg.1401 or g.3100.peg.157 or g.3100.peg.1398

32. 7-methyl-3-hydroxy-octanoyl-ACP hydro-lyase
   7-methyl-3-hydroxy-octanoyl-ACP → 7-methyl-trans-oct-2-enoyl-ACP + H2O  (cytosol)
   Genes: g.3100.peg.1541

33. 7mtoct2eACP[c][e]:nad[c]P+ oxidoreductase (A-specific)
   7-methyl-trans-oct-2-enoyl-ACP + H+ + NADPH → 7-methyl-octanoyl-ACP + NADP+  (cytosol)

34. 7-methyl-octanoyl-ACPmalonyl-[acyl-carrier-protein] C-acyltransferase (decarboxylating)
   7-methyl-octanoyl-ACP + H+ + Malonyl-[acyl-carrier protein] → 9-methyl-3-oxo-decanoyl-ACP + acyl carrier protein + CO2  (cytosol)
   Genes: g.3100.peg.1155 and g.3100.peg.1621

35. 9-methyl-3-oxo-decanoyl-ACPNADP+ oxidoreductase
   9-methyl-3-oxo-decanoyl-ACP + H+ + NADPH ⇌ 9-methyl-3-hydroxy-decanoyl-ACP + NADP+  (cytosol)
   Genes: g.3100.peg.1401 or g.3100.peg.157 or g.3100.peg.1398

36. 9-methyl-3-hydroxy-decanoyl-ACP hydro-lyase
   9-methyl-3-hydroxy-decanoyl-ACP → 9-methyl-trans-dec-2-enoyl-ACP + H2O  (cytosol)
   Genes: g.3100.peg.1541

37. 9-methyl-trans-dec-2-enoyl-ACPNAD+ oxidoreductase (A-specific)
   9-methyl-trans-dec-2-enoyl-ACP + H+ + NADH → 9-methyl-decanoyl-ACP + NAD+  (cytosol)

38. 9-methyl-decanoyl-ACPmalonyl-[acyl-carrier-protein] C-acyltransferase (decarboxylating)
   9-methyl-decanoyl-ACP + H+ + Malonyl-[acyl-carrier protein] → 11-methyl-3-oxo-dodecanoyl-ACP + acyl carrier protein + CO2  (cytosol)
   Genes: g.3100.peg.1155 and g.3100.peg.1621

39. 11-methyl-3-oxo-dodecanoyl-ACPNADP+ oxidoreductase
   11-methyl-3-oxo-dodecanoyl-ACP + H+ + NADPH ⇌ 11-methyl-3-hydroxy-dodecanoyl-ACP + NADP+  (cytosol)
   Genes: g.3100.peg.1401 or g.3100.peg.157 or g.3100.peg.1398

40. 11-methyl-3-hydroxy-dodecanoyl-ACP hydro-lyase
   11-methyl-3-hydroxy-dodecanoyl-ACP → 11-methyl-trans-dodec-2-enoyl-ACP + H2O  (cytosol)
   Genes: g.3100.peg.1541

41. 11-methyl-trans-dodec-2-enoyl-ACPNAD+ oxidoreductase (A-specific)
   11-methyl-trans-dodec-2-enoyl-ACP + H+ + NADH → 11-methyl-dodecanoyl-ACP + NAD+  (cytosol)

42. 11-methyl-dodecanoyl-ACPmalonyl-[acyl-carrier-protein] C-acyltransferase (decarboxylating)
   11-methyl-dodecanoyl-ACP + H+ + Malonyl-[acyl-carrier protein] → 13-methyl-3-oxo-tetra-decanoyl-ACP + acyl carrier protein + CO2  (cytosol)
   Genes: g.3100.peg.1155 and g.3100.peg.1621

43. 13-methyl-3-oxo-tetra-decanoyl-ACPNADP+ oxidoreductase
   13-methyl-3-oxo-tetra-decanoyl-ACP + H+ + NADPH ⇌ 13-methyl-3-hydroxy-tetra-decanoyl-ACP + NADP+  (cytosol)
   Genes: g.3100.peg.1401 or g.3100.peg.157 or g.3100.peg.1398

44. 13-methyl-3-hydroxy-tetra-decanoyl-ACP hydro-lyase
   13-methyl-3-hydroxy-tetra-decanoyl-ACP → 13-methyl-trans-tetra-dec-2-enoyl-ACP + H2O  (cytosol)
   Genes: g.3100.peg.1541

45. 13-methyl-trans-tetra-dec-2-enoyl-ACPNAD+ oxidoreductase (A-specific)
   13-methyl-trans-tetra-dec-2-enoyl-ACP + H+ + NADH → 13-methyl-tetra-decanoyl-ACP + NAD+  (cytosol)

46. 13-methyl-tetra-decanoyl-ACPmalonyl-[acyl-carrier-protein] C-acyltransferase (decarboxylating)
   13-methyl-tetra-decanoyl-ACP + H+ + Malonyl-[acyl-carrier protein] → 15-methyl-3-oxo-hexa-decanoyl-ACP + acyl carrier protein + CO2  (cytosol)
   Genes: g.3100.peg.1155 and g.3100.peg.1621

47. 15-methyl-3-oxo-hexa-decanoyl-ACPNADP+ oxidoreductase
   15-methyl-3-oxo-hexa-decanoyl-ACP + H+ + NADPH ⇌ 15-methyl-3-hydroxy-hexa-decanoyl-ACP + NADP+  (cytosol)
   Genes: g.3100.peg.1401 or g.3100.peg.157 or g.3100.peg.1398

48. 15-methyl-3-hydroxy-hexa-decanoyl-ACP hydro-lyase
   15-methyl-3-hydroxy-hexa-decanoyl-ACP → 15-methyl-trans-hexa-dec-2-enoyl-ACP + H2O  (cytosol)
   Genes: g.3100.peg.1541

49. 15-methyl-trans-hexa-dec-2-enoyl-ACPNAD+ oxidoreductase (A-specific)
   15-methyl-trans-hexa-dec-2-enoyl-ACP + H+ + NADH → 15-methyl-hexa-decanoyl-ACP + NAD+  (cytosol)

50. 4-methyl-3-oxo-hexanoyl-ACPmalonyl-[acyl-carrier-protein] C-acyltransferase (decarboxylating)
   2-methylbutanoyl-ACP,2-methylbutyryl-ACP + H+ + Malonyl-[acyl-carrier protein] → 4-methyl-3-oxo-hexanoyl-ACP + acyl carrier protein + CO2  (cytosol)
   Genes: g.3100.peg.1155 and g.3100.peg.1621

51. 4-methyl-3-oxo-hexanoyl-ACPNADP+ oxidoreductase
   4-methyl-3-oxo-hexanoyl-ACP + H+ + NADPH ⇌ 4-methyl-3-hydroxy-hexanoyl-ACP + NADP+  (cytosol)
   Genes: g.3100.peg.1401 or g.3100.peg.157 or g.3100.peg.1398

52. 4-methyl-3-hydroxy-hexanoyl-ACP hydro-lyase
   4-methyl-3-hydroxy-hexanoyl-ACP → 4-methyl-trans-hex-2-enoyl-ACP + H2O  (cytosol)
   Genes: g.3100.peg.1541

53. 4-methyl-trans-hex-2-enoyl-ACPNAD+ oxidoreductase (A-specific)
   4-methyl-trans-hex-2-enoyl-ACP + H+ + NADH → 4-methyl-hexanoyl-ACP + NAD+  (cytosol)

54. 4-methyl-hexanoyl-ACPmalonyl-[acyl-carrier-protein] C-acyltransferase (decarboxylating)
   4-methyl-hexanoyl-ACP + H+ + Malonyl-[acyl-carrier protein] → 6-methyl-3-oxo-octanoyl-ACP + acyl carrier protein + CO2  (cytosol)
   Genes: g.3100.peg.1155 and g.3100.peg.1621

55. 6-methyl-3-oxo-octanoyl-ACPNADP+ oxidoreductase
   6-methyl-3-oxo-octanoyl-ACP + H+ + NADPH ⇌ 6-methyl-3-hydroxy-octanoyl-ACP + NADP+  (cytosol)
   Genes: g.3100.peg.1401 or g.3100.peg.157 or g.3100.peg.1398

56. 6-methyl-3-hydroxy-octanoyl-ACP hydro-lyase
   6-methyl-3-hydroxy-octanoyl-ACP → 6-methyl-trans-oct-2-enoyl-ACP + H2O  (cytosol)
   Genes: g.3100.peg.1541

57. 6mtoct2eACP[c][e]:nad[c]P+ oxidoreductase (A-specific)
   6-methyl-trans-oct-2-enoyl-ACP + H+ + NADPH → 6-methyl-octanoyl-ACP + NADP+  (cytosol)

58. 6-methyl-octanoyl-ACPmalonyl-[acyl-carrier-protein] C-acyltransferase (decarboxylating)
   6-methyl-octanoyl-ACP + H+ + Malonyl-[acyl-carrier protein] → 8-methyl-3-oxo-decanoyl-ACP + acyl carrier protein + CO2  (cytosol)
   Genes: g.3100.peg.1155 and g.3100.peg.1621

59. 8-methyl-3-oxo-decanoyl-ACPNADP+ oxidoreductase
   8-methyl-3-oxo-decanoyl-ACP + H+ + NADPH ⇌ 8-methyl-3-hydroxy-decanoyl-ACP + NADP+  (cytosol)
   Genes: g.3100.peg.1401 or g.3100.peg.157 or g.3100.peg.1398

60. 8-methyl-3-hydroxy-decanoyl-ACP hydro-lyase
   8-methyl-3-hydroxy-decanoyl-ACP → 8-methyl-trans-dec-2-enoyl-ACP + H2O  (cytosol)
   Genes: g.3100.peg.1541

61. 8-methyl-trans-dec-2-enoyl-ACPNAD+ oxidoreductase (A-specific)
   8-methyl-trans-dec-2-enoyl-ACP + H+ + NADH → 8-methyl-decanoyl-ACP + NAD+  (cytosol)

62. 8-methyl-decanoyl-ACPmalonyl-[acyl-carrier-protein] C-acyltransferase (decarboxylating)
   8-methyl-decanoyl-ACP + H+ + Malonyl-[acyl-carrier protein] → 10-methyl-3-oxo-dodecanoyl-ACP + acyl carrier protein + CO2  (cytosol)
   Genes: g.3100.peg.1155 and g.3100.peg.1621

63. 10-methyl-3-oxo-dodecanoyl-ACPNADP+ oxidoreductase
   10-methyl-3-oxo-dodecanoyl-ACP + H+ + NADPH ⇌ 10-methyl-3-hydroxy-dodecanoyl-ACP + NADP+  (cytosol)
   Genes: g.3100.peg.1401 or g.3100.peg.157 or g.3100.peg.1398

64. 10-methyl-3-hydroxy-dodecanoyl-ACP hydro-lyase
   10-methyl-3-hydroxy-dodecanoyl-ACP → 10-methyl-trans-dodec-2-enoyl-ACP + H2O  (cytosol)
   Genes: g.3100.peg.1541

65. 10mtddec2eACP[c][e]:nad[c]P+ oxidoreductase (A-specific)
   10-methyl-trans-dodec-2-enoyl-ACP + H+ + NADPH → 10-methyl-dodecanoyl-ACP + NADP+  (cytosol)

66. 10-methyl-dodecanoyl-ACPmalonyl-[acyl-carrier-protein] C-acyltransferase (decarboxylating)
   10-methyl-dodecanoyl-ACP + H+ + Malonyl-[acyl-carrier protein] → 12-methyl-3-oxo-tetra-decanoyl-ACP + acyl carrier protein + CO2  (cytosol)
   Genes: g.3100.peg.1155 and g.3100.peg.1621

67. 12-methyl-3-oxo-tetra-decanoyl-ACPNADP+ oxidoreductase
   12-methyl-3-oxo-tetra-decanoyl-ACP + H+ + NADPH ⇌ 12-methyl-3-hydroxy-tetra-decanoyl-ACP + NADP+  (cytosol)
   Genes: g.3100.peg.1401 or g.3100.peg.157 or g.3100.peg.1398

68. 12-methyl-3-hydroxy-tetra-decanoyl-ACP hydro-lyase
   12-methyl-3-hydroxy-tetra-decanoyl-ACP → 12-methyl-trans-tetra-dec-2-enoyl-ACP + H2O  (cytosol)
   Genes: g.3100.peg.1541

69. 12-methyl-trans-tetra-dec-2-enoyl-ACPNAD+ oxidoreductase (A-specific)
   12-methyl-trans-tetra-dec-2-enoyl-ACP + H+ + NADH → 12-methyl-tetra-decanoyl-ACP + NAD+  (cytosol)

70. 12-methyl-tetra-decanoyl-ACPmalonyl-[acyl-carrier-protein] C-acyltransferase (decarboxylating)
   12-methyl-tetra-decanoyl-ACP + H+ + Malonyl-[acyl-carrier protein] → 14-methyl-3-oxo-hexa-decanoyl-ACP + acyl carrier protein + CO2  (cytosol)
   Genes: g.3100.peg.1155 and g.3100.peg.1621

71. 14-methyl-3-oxo-hexa-decanoyl-ACPNADP+ oxidoreductase
   14-methyl-3-oxo-hexa-decanoyl-ACP + H+ + NADPH ⇌ 14-methyl-3-hydroxy-hexa-decanoyl-ACP + NADP+  (cytosol)
   Genes: g.3100.peg.1401 or g.3100.peg.157 or g.3100.peg.1398

72. 14-methyl-3-hydroxy-hexa-decanoyl-ACP hydro-lyase
   14-methyl-3-hydroxy-hexa-decanoyl-ACP → 14-methyl-trans-hexa-dec-2-enoyl-ACP + H2O  (cytosol)
   Genes: g.3100.peg.1541

73. 14-methyl-trans-hexa-dec-2-enoyl-ACPNAD+ oxidoreductase (A-specific)
   14-methyl-trans-hexa-dec-2-enoyl-ACP + H+ + NADH → 14-methyl-hexa-decanoyl-ACP + NAD+  (cytosol)

74. 4-methyl-pentanoyl-ACPmalonyl-[acyl-carrier-protein] C-acyltransferase (decarboxylating)
   4-methyl-pentanoyl-ACP + H+ + Malonyl-[acyl-carrier protein] → 6-methyl-3-oxo-heptanoyl-ACP + acyl carrier protein + CO2  (cytosol)
   Genes: g.3100.peg.1155 and g.3100.peg.1621

75. 6-methyl-3-oxo-heptanoyl-ACPNADP+ oxidoreductase
   6-methyl-3-oxo-heptanoyl-ACP + H+ + NADPH ⇌ 6-methyl-3-hydroxy-heptanoyl-ACP + NADP+  (cytosol)
   Genes: g.3100.peg.1401 or g.3100.peg.157 or g.3100.peg.1398

76. 6-methyl-3-hydroxy-heptanoyl-ACP hydro-lyase
   6-methyl-3-hydroxy-heptanoyl-ACP → 6-methyl-trans-hept-2-enoyl-ACP + H2O  (cytosol)
   Genes: g.3100.peg.1541

77. 6-methyl-heptanoyl-ACPmalonyl-[acyl-carrier-protein] C-acyltransferase (decarboxylating)
   6-methyl-heptanoyl-ACP + H+ + Malonyl-[acyl-carrier protein] → 8-methyl-3-oxo-nonanoyl-ACP + acyl carrier protein + CO2  (cytosol)
   Genes: g.3100.peg.1155 and g.3100.peg.1621

78. 8-methyl-3-oxo-nonanoyl-ACPNADP+ oxidoreductase
   8-methyl-3-oxo-nonanoyl-ACP + H+ + NADPH ⇌ 8-methyl-3-hydroxy-nonanoyl-ACP + NADP+  (cytosol)
   Genes: g.3100.peg.1401 or g.3100.peg.157 or g.3100.peg.1398

79. 8-methyl-3-hydroxy-nonanoyl-ACP hydro-lyase
   8-methyl-3-hydroxy-nonanoyl-ACP → 8-methyl-trans-non-2-enoyl-ACP + H2O  (cytosol)
   Genes: g.3100.peg.1541

80. 8-methyl-nonanoyl-ACPmalonyl-[acyl-carrier-protein] C-acyltransferase (decarboxylating)
   8-methyl-nonanoyl-ACP + H+ + Malonyl-[acyl-carrier protein] → 10-methyl-3-oxo-undecanoyl-ACP + acyl carrier protein + CO2  (cytosol)
   Genes: g.3100.peg.1155 and g.3100.peg.1621

81. 10-methyl-3-oxo-undecanoyl-ACPNADP+ oxidoreductase
   10-methyl-3-oxo-undecanoyl-ACP + H+ + NADPH ⇌ 10-methyl-3-hydroxy-undecanoyl-ACP + NADP+  (cytosol)
   Genes: g.3100.peg.1401 or g.3100.peg.157 or g.3100.peg.1398

82. 10-methyl-3-hydroxy-undecanoyl-ACP hydro-lyase
   10-methyl-3-hydroxy-undecanoyl-ACP → 10-methyl-trans-undec-2-enoyl-ACP + H2O  (cytosol)
   Genes: g.3100.peg.1541

83. 3-hydroxyacyl-CoA ((R)-3-hydroxybutanoyl-CoA)
   (R)-3-hydroxybutanoyl-CoA(4-) ⇌ crotonoyl-CoA(4-) + H2O  (cytosol)

84. 3-hydroxyacyl-CoA dehydratase (3-hydroxybutanoyl-CoA), EC 4.2.1.150, 4.2.1.17, 4.2.1.55
   (S)-3-hydroxybutanoyl-CoA(4-) ⇌ crotonoyl-CoA(4-) + H2O  (cytosol)

85. 3-hydroxyacyl-CoA dehydrogenase (acetoacetyl-CoA), EC 1.1.1.35
   Acetoacetyl-CoA + H+ + NADH ⇌ (S)-3-hydroxybutanoyl-CoA(4-) + NAD+  (cytosol)

86. beta-ketoacyl-ACP synthase, EC 2.3.1.-, 2.3.1.179, 2.3.1.180
   Acetyl-ACP + H+ + Malonyl-[acyl-carrier protein] → acyl carrier protein + Acetoacetyl-ACP + CO2  (cytosol)
   Genes: g.3100.peg.1155 and g.3100.peg.1621

87. 3-oxoacyl-[acyl-carrier-protein] reductase (n-C4:0), EC 1.1.1.100
   Acetoacetyl-ACP + H+ + NADPH ⇌ (3R)-3-Hydroxyacyl-[acyl-carrier protein] + NADP+  (cytosol)
   Genes: g.3100.peg.1401 or g.3100.peg.157 or g.3100.peg.1398

88. 3-hydroxyacyl-[acyl-carrier-protein] dehydratase (n-C4:0), EC 4.2.1.58
   (3R)-3-Hydroxyacyl-[acyl-carrier protein] → But-2-enoyl-[acyl-carrier protein] + H2O  (cytosol)
   Genes: g.3100.peg.1541

89. enoyl-[acyl-carrier-protein] reductase (NADH) (n-C4:0), EC 2.3.1.-
   But-2-enoyl-[acyl-carrier protein] + H+ + NADH → Butyryl-ACP (n-C4:0ACP) + NAD+  (cytosol)

90. 3-oxoacyl-[acyl-carrier-protein] synthase (n-C6:0), EC 2.3.1.86
   Butyryl-ACP (n-C4:0ACP) + H+ + Malonyl-[acyl-carrier protein] → 3-Oxohexanoyl-[acyl-carrier protein] + acyl carrier protein + CO2  (cytosol)
   Genes: g.3100.peg.1155 and g.3100.peg.1621

91. 3-oxoacyl-[acyl-carrier-protein] reductase (n-C6:0), EC 1.1.1.100, 2.3.1.-, 2.3.1.85
   3-Oxohexanoyl-[acyl-carrier protein] + H+ + NADPH ⇌ (R)-3-Hydroxyhexanoyl-[acyl-carrier protein] + NADP+  (cytosol)
   Genes: g.3100.peg.1401 or g.3100.peg.157 or g.3100.peg.1398

92. 3-hydroxyacyl-[acyl-carrier-protein] dehydratase (n-C6:0), EC 2.3.1.-, 2.3.1.85, 2.3.1.86
   (R)-3-Hydroxyhexanoyl-[acyl-carrier protein] → H2O + trans-Hex-2-enoyl-[acyl-carrier protein]  (cytosol)
   Genes: g.3100.peg.1541

93. enoyl-[acyl-carrier-protein] reductase (NADH) (n-C6:0), EC 2.3.1.-
   H+ + NADH + trans-Hex-2-enoyl-[acyl-carrier protein] → Hexanoyl-ACP (n-C6:0ACP) + NAD+  (cytosol)

94. 3-oxoacyl-[acyl-carrier-protein] synthase (n-C8:0), EC 2.3.1.86
   H+ + Hexanoyl-ACP (n-C6:0ACP) + Malonyl-[acyl-carrier protein] → 3-Oxooctanoyl-[acyl-carrier protein] + acyl carrier protein + CO2  (cytosol)
   Genes: g.3100.peg.1155 and g.3100.peg.1621

95. 3-oxoacyl-[acyl-carrier-protein] reductase (n-C8:0), EC 1.1.1.100, 2.3.1.-, 2.3.1.85
   3-Oxooctanoyl-[acyl-carrier protein] + H+ + NADPH ⇌ (R)-3-Hydroxyoctanoyl-[acyl-carrier protein] + NADP+  (cytosol)
   Genes: g.3100.peg.1401 or g.3100.peg.157 or g.3100.peg.1398

96. 3-hydroxyacyl-[acyl-carrier-protein] dehydratase (n-C8:0), EC 2.3.1.-, 2.3.1.85, 2.3.1.86
   (R)-3-Hydroxyoctanoyl-[acyl-carrier protein] → H2O + trans-Oct-2-enoyl-[acyl-carrier protein]  (cytosol)
   Genes: g.3100.peg.1541

97. enoyl-[acyl-carrier-protein] reductase (NADH) (n-C8:0), EC 2.3.1.-
   H+ + NADH + trans-Oct-2-enoyl-[acyl-carrier protein] → NAD+ + Octanoyl-ACP (n-C8:0ACP)  (cytosol)

98. 3-oxoacyl-[acyl-carrier-protein] synthase (n-C10:0), EC 2.3.1.86
   H+ + Malonyl-[acyl-carrier protein] + Octanoyl-ACP (n-C8:0ACP) → 3-Oxodecanoyl-[acyl-carrier protein] + acyl carrier protein + CO2  (cytosol)
   Genes: g.3100.peg.1155 and g.3100.peg.1621

99. 3-oxoacyl-[acyl-carrier-protein] reductase (n-C10:0), EC 1.1.1.100, 2.3.1.-, 2.3.1.85
   3-Oxodecanoyl-[acyl-carrier protein] + H+ + NADPH ⇌ (R)-3-Hydroxydecanoyl-[acyl-carrier protein] + NADP+  (cytosol)
   Genes: g.3100.peg.1401 or g.3100.peg.157 or g.3100.peg.1398

100. 3-hydroxyacyl-[acyl-carrier-protein] dehydratase (n-C10:0), EC 2.3.1.-, 2.3.1.85, 2.3.1.86
   (R)-3-Hydroxydecanoyl-[acyl-carrier protein] → H2O + trans-Dec-2-enoyl-[acyl-carrier protein]  (cytosol)
   Genes: g.3100.peg.1541

101. enoyl-[acyl-carrier-protein] reductase (NADH) (n-C10:0), EC 2.3.1.-
   H+ + NADH + trans-Dec-2-enoyl-[acyl-carrier protein] → Decanoyl-ACP (n-C10:0ACP) + NAD+  (cytosol)

102. 3-oxoacyl-[acyl-carrier-protein] synthase (n-C12:0), EC 2.3.1.86
   Decanoyl-ACP (n-C10:0ACP) + H+ + Malonyl-[acyl-carrier protein] → 3-Oxododecanoyl-[acyl-carrier protein] + acyl carrier protein + CO2  (cytosol)
   Genes: g.3100.peg.1155 and g.3100.peg.1621

103. 3-oxoacyl-[acyl-carrier-protein] reductase (n-C12:0), EC 1.1.1.100, 2.3.1.-, 2.3.1.85
   3-Oxododecanoyl-[acyl-carrier protein] + H+ + NADPH ⇌ (R)-3-Hydroxydodecanoyl-[acyl-carrier protein] + NADP+  (cytosol)
   Genes: g.3100.peg.1401 or g.3100.peg.157 or g.3100.peg.1398

104. 3-hydroxyacyl-[acyl-carrier-protein] dehydratase (n-C12:0), EC 2.3.1.-, 2.3.1.85, 2.3.1.86
   (R)-3-Hydroxydodecanoyl-[acyl-carrier protein] → H2O + trans-Dodec-2-enoyl-[acyl-carrier protein]  (cytosol)
   Genes: g.3100.peg.1541

105. enoyl-[acyl-carrier-protein] reductase (NADH) (n-C12:0), EC 2.3.1.-
   H+ + NADH + trans-Dodec-2-enoyl-[acyl-carrier protein] → Dodecanoyl-ACP (n-C12:0ACP) + NAD+  (cytosol)

Subsystem: Fatty acid synthesis